AGORA2 Staphylococcus aureus M0998: Fructose and mannose metabolism
Organism: Staphylococcus aureus M0998
6 reactions and 6 genes.

1. D-Fructose 1-Phosphate D-Glyceraldehyde-3-Phosphate-Lyase (FBA2), EC 4.1.2.13
   D-Fructose 1-phosphate <=> Dihydroxyacetone phosphate + D-Glyceraldehyde  (cytosol)
   Genes: U3W_RS12410

2. Hexokinase (D-Mannose:ATP) (HEX4), EC 2.7.1.1, 2.7.1.7
   ATP + D-Mannose => ADP + H+ + D-Mannose 6-phosphate  (cytosol)

3. Mannose-6-Phosphate Isomerase (MAN6PI), EC 5.3.1.8
   D-Mannose 6-phosphate <=> D-Fructose 6-phosphate  (cytosol)
   Genes: U3W_RS14945 or U3W_RS12500

4. mannitol-1-phosphate 5-dehydrogenase (M1PD), EC 1.1.1.17
   D-Mannitol 1-phosphate + NAD+ <=> D-Fructose 6-phosphate + H+ + NADH  (cytosol)
   Genes: U3W_RS12555

5. Phosphomannomutase (PMANM), EC 5.4.2.8
   D-Mannose 1-phosphate <=> D-Mannose 6-phosphate  (cytosol)
   Genes: U3W_RS14190

6. Hexokinase (D-Fructose:ATP) (HEX7), EC 2.7.1.1, 2.7.1.4
   ATP + D-Fructose => ADP + D-Fructose 6-phosphate + H+  (cytosol)
   Genes: U3W_RS11945

Genes: U3W_RS12410, U3W_RS11945, U3W_RS12555, U3W_RS14945, U3W_RS12500, U3W_RS14190